Alanine, aspartate and glutamate metabolism in Helicobacter pylori oki128
Subsystem of 1382922.3 (emmamglass/Bacterial_Pathogens_GENRE_Database), a genome-scale metabolic model of Helicobacter pylori oki128. It holds 14 reactions and 14 genes.
The model file names no subsystems; reactions are grouped by the subsystem or pathway that their identifiers have in BiGG, VMH, KEGG or MetaCyc, so a group may be only a fragment of its pathway.
The model names genes by KEGG entries, such as hpyd:HPOKI128_01670. These are probably homologs, not this organism's own genes.

1. 2-Oxosuccinamate amidohydrolase (rxn24177_c), EC 3.5.1.-, 3.5.1.3
   2-Oxosuccinamate + H2O ⇌ NH3 + Oxaloacetate  (cytosol)
   Genes: hpyd:HPOKI128_01670

2. 2-oxoglutarate-glutamate aminotransferase (rxn30355_c), EC 2.6.1.1
   2-Oxoglutarate + L-Aspartate ⇌ L-Glutamate + Oxaloacetate  (cytosol)
   Genes: hpyd:HPOKI128_03195

3. Glucosamine--Fructose-6-Phosphate Aminotransferase (Isomerizing) (rxn32371_c), EC 2.6.1.16
   L-Glutamine + D-fructose-6-phosphate ⇌ L-Glutamate + D-Glucosamine phosphate  (cytosol)
   Genes: hpyd:HPOKI128_06325

4. Glutamate-Ammonia Ligase (rxn19836_c), EC 6.3.1.2
   ATP + NH3 + L-Glutamate → ADP + Phosphate + L-Glutamine + H+  (cytosol)
   Genes: hpyd:HPOKI128_02560

5. GLUN (rxn30680_c), EC 3.5.1.2, 3.5.1.38, 6.3.5.4
   H2O + L-Glutamine → NH3 + L-Glutamate  (cytosol)
   Genes: hpyd:HPOKI128_04400 or haxi:HAALTHF_04080n or hpyd:HPOKI128_05950

6. Glutamate Dehydrogenase 2 (rxn27887_c), EC 1.4.1.3, 1.4.1.4
   H2O + NADP + L-Glutamate ⇌ NADPH + NH3 + 2-Oxoglutarate + H+  (cytosol)
   Genes: hpyd:HPOKI128_05055 or fpe:Ferpe_2010

7. 2-Oxoglutaramate amidohydrolase (rxn31885_c), EC 3.5.1.-, 3.5.1.111, 3.5.1.3
   2-Oxoglutaramate + H2O ⇌ 2-Oxoglutarate + NH3  (cytosol)
   Genes: hpyd:HPOKI128_01670

8. GOGAT (rxn27889_c), EC 1.4.1.13
   NADP + 2 L-Glutamate ⇌ NADPH + 2-Oxoglutarate + L-Glutamine + H+  (cytosol)
   Genes: fpe:Ferpe_2010

9. (S)-1-Pyrroline-5-Carboxylate:Nadp+ Oxidoreductase (rxn33563_c), EC 1.5.1.12
   2 H2O + NADP + 1-Pyrroline-5-carboxylate ⇌ NADPH + L-Glutamate + H+  (cytosol)
   Genes: hpyd:HPOKI128_00325

10. 1-Pyrroline-5-Carboxylate Dehydrogenase (rxn32901_c), EC 1.5.1.12
   2 H2O + NAD + 1-Pyrroline-5-carboxylate ⇌ NADH + L-Glutamate + H+  (cytosol)
   Genes: hpyd:HPOKI128_00325

11. L-Alanine:NAD+ oxidoreductase (deaminating) (rxn00278_c), EC 1.4.1.1
   H2O + NAD + L-Alanine ⇌ NADH + NH3 + Pyruvate + H+  (cytosol)
   Genes: hpyd:HPOKI128_06275

12. Alanine--Glyoxylate Aminotransferase (rxn32557_c), EC 2.6.1.44
   L-Alanine + Glyoxalate ⇌ Pyruvate + Glycine  (cytosol)
   Genes: psyc:DABAL43B_1131

13. ASNN (rxn30618_c), EC 3.5.1.1, 3.5.1.38
   L-Asparagine + H2O → NH3 + L-Aspartate  (cytosol)
   Genes: hpyd:HPOKI128_03435

14. L-Aspartate ammonia-lyase (rxn00347_c), EC 3.5.1.38, 4.3.1.1
   L-Aspartate ⇌ NH3 + Fumarate  (cytosol)
   Genes: hpyd:HPOKI128_03095

Genes: hpyd:HPOKI128_01670, hpyd:HPOKI128_03095, hpyd:HPOKI128_06325, hpyd:HPOKI128_03195, hpyd:HPOKI128_04400, haxi:HAALTHF_04080n, hpyd:HPOKI128_05950, hpyd:HPOKI128_02560, hpyd:HPOKI128_06275, hpyd:HPOKI128_05055, fpe:Ferpe_2010, psyc:DABAL43B_1131, hpyd:HPOKI128_00325, hpyd:HPOKI128_03435